bin30.fa_assembly.RAST.mdl (vicru93/Community-scale-metabolic-modelling-in-AD): Histidine metabolism
Organism: an organism or community that the file does not name
10 reactions.
The model file names no subsystems; reactions are grouped by the subsystem or pathway that their identifiers have in BiGG, VMH, KEGG or MetaCyc, so a group may be only a fragment of its pathway.

reaction | equation | compartment | EC | gene rule | PMID
rxn00789_c0: 1-(5-phospho-D-ribosyl)-ATP:diphosphate phospho-alpha-D-ribosyl-transferase | ATP + PRPP → Phosphoribosyl-ATP + PPi + H+ | cytosol | 2.4.2.17 | - | -
rxn02834_c0: Phosphoribosyl-ATP pyrophosphohydrolase | H2O + Phosphoribosyl-ATP → PPi + 2 H+ + Phosphoribosyl-AMP | cytosol | 3.6.1.31 | - | -
rxn02835_c0: 1-(5-phospho-D-ribosyl)-AMP 1,6-hydrolase | Phosphoribosyl-AMP + H2O → phosphoribosylformiminoaicar-phosphate | cytosol | 3.5.4.19 | - | -
rxn03175_c0: N-(5'-Phospho-D-ribosylformimino)-5-amino-1- (5''-phospho-D-ribosyl)-4-imidazolecarboxamide ketol-isomerase | H+ + phosphoribosylformiminoaicar-phosphate → phosphoribulosylformimino-AICAR-phosphate | cytosol | 5.3.1.16 | - | -
rxn03135_c0: Imidazole-glycerol-3-phosphate synthase | L-Glutamine + phosphoribulosylformimino-AICAR-phosphate → D-erythro-imidazol-glycerol-phosphate + AICAR + L-Glutamate + 2 H+ | cytosol | 4.3.2.10, 4.1.3.-, 2.4.2.- | - | -
rxn02320_c0: 5-Amino-2-oxopentanoate:2-oxoglutarate aminotransferase | imidazole acetol-phosphate + L-Glutamate → L-histidinol-phosphate + 2-Oxoglutarate | cytosol | 2.6.1.9 | - | -
rxn02160_c0: L-Histidinol-phosphate phosphohydrolase | H2O + L-histidinol-phosphate → L-Histidinol + Phosphate | cytosol | 3.1.3.15 | - | -
rxn02159_c0: L-Histidinol:NAD+ oxidoreductase | NAD + L-Histidinol → L-Histidinal + NADH + H+ | cytosol | 1.1.1.23 | - | -
rxn00863_c0: L-Histidinal:NAD+ oxidoreductase | H2O + NAD + L-Histidinal → NADH + 2 H+ + L-Histidine | cytosol | 1.1.1.23 | - | -
rxn02473_c0: D-erythro-1-(Imidazol-4-yl)glycerol 3-phosphate hydro-lyase | D-erythro-imidazol-glycerol-phosphate → H2O + imidazole acetol-phosphate | cytosol | 4.2.1.19 | - | -